Galactose metabolism in Streptococcus mutans UA159
Subsystem of AGORA2 Streptococcus mutans UA159, a genome-scale metabolic model of Streptococcus mutans UA159, version 2.01. It holds 10 reactions and 16 genes.

reaction | equation | compartment | EC | gene rule | PMID
6-phospho-beta-galactosidase | H2O + Lactose 6-phosphate <=> 6-Phospho-D-galactose + D-glucose | cytosol | 3.2.1.85 | - | -
6-phospho-beta-galactosidase | H2O + Lactose 6-phosphate <=> 6-Phospho-D-galactose + beta D-glucose | cytosol | 3.2.1.85 | NP_721838.1 or SMU_1490 | -
galactose-6-phosphate isomerase | 6-Phospho-D-galactose <=> D-Tagatose 6-phosphate | cytosol | 5.3.1.26 | SMU_1496 or SMU_1495 | -
2-dehydro-3-deoxy-6-phosphogalactonate aldolase | 2-Dehydro-3-deoxy-D-galactonate 6-phosphate <=> Glyceraldehyde 3-phosphate + Pyruvate | cytosol | 4.1.2.21 | NP_721367.1 or SMU_970 | -
Tagatose-bisphosphate aldolase | D-Tagatose 1,6-biphosphate <=> Dihydroxyacetone phosphate + Glyceraldehyde 3-phosphate | cytosol | 4.1.2.40 | SMU_116 or SMU_1493 | -
Galactokinase | ATP + D-Galactose => ADP + D-galactopyranose 1-phosphate + H+ | cytosol | 2.7.1.6 | SMU_886 or NP_721294.1 | -
Galactose-1-Phosphate Uridylyltransferase | D-galactopyranose 1-phosphate + H+ + UTP <=> Diphosphate + UDP-D-galactose(2-) | cytosol | 2.7.7.10, 2.7.7.64 | NP_721295.1 or SMU_887 | -
UDPglucose 4-Epimerase | UDPglucose <=> UDP-D-galactose(2-) | cytosol | 5.1.3.2 | SMU_888 or SMU_2065 or NP_722356.1 | -
UDPglucose-Hexose-1-Phosphate Uridylyltransferase | D-galactopyranose 1-phosphate + UDPglucose <=> D-Glucose 1-phosphate + UDP-D-galactose(2-) | cytosol | 2.7.7.12 | - | -
UTP-Glucose-1-Phosphate Uridylyltransferase | D-Glucose 1-phosphate + H+ + UTP <=> Diphosphate + UDPglucose | cytosol | 2.7.7.9 | SMU_322c | -